Alternate Carbon Metabolism in Thermoanaerobacterium thermosaccharolyticum DSM 571
Subsystem of KBase model GCF_000145615.1, a genome-scale metabolic model of Thermoanaerobacterium thermosaccharolyticum DSM 571. It holds 6 reactions and 3 genes.
The model file names no subsystems; reactions are grouped by the subsystem or pathway that their identifiers have in BiGG, VMH, KEGG or MetaCyc, so a group may be only a fragment of its pathway.

1. Lactose galactohydrolase (rxn00816_c0), EC 3.2.1.108, 3.2.1.23
   H2O + LACT ⇌ D-Glucose + Galactose  (cytosol)
   Genes: TTHE_RS03305

2. Maltodextrin glucosidase (maltopentaose) (rxn08934_c0)
   H2O + Maltopentaose ⇌ D-Glucose + Maltotetraose  (cytosol)
   Genes: TTHE_RS09540

3. Maltodextrin glucosidase (maltohexaose) (rxn08935_c0)
   H2O + Maltohexaose ⇌ D-Glucose + Maltopentaose  (cytosol)
   Genes: TTHE_RS09540

4. Maltodextrin glucosidase (maltotetraose) (rxn08933_c0)
   H2O + Maltotetraose ⇌ D-Glucose + Amylotriose  (cytosol)
   Genes: TTHE_RS09540

5. Maltodextrin glucosidase (maltoheptaose) (rxn08936_c0)
   H2O + Maltoheptaose ⇌ D-Glucose + Maltohexaose  (cytosol)
   Genes: TTHE_RS09540

6. Arbutin 6-phosphate glucohydrolase (rxn08025_c0), EC 3.2.1.86
   H2O + Arbutin-6P ⇌ D-glucose-6-phosphate + Quinol  (cytosol)
   Genes: TTHE_RS11705